One subsystem of Geobacter sulfurreducens KN400 (jmcamza/biotech-strains-gems), a genome-scale metabolic model of Geobacter sulfurreducens KN400: 4 reactions and 1 gene.
The model file names no subsystems; reactions are grouped by the subsystem or pathway that their identifiers have in BiGG, VMH, KEGG or MetaCyc, so a group may be only a fragment of its pathway.

1. Benzyl alcohol dehydrogenase, EC 1.1.1.90
   NAD+ + Benzyl alcohol ⇌ H+ + NADH + Benzaldehyde  (cytosol)

2. Benzaldehyde dehydrogenase, EC 1.2.1.29
   H2O + NAD+ + Benzaldehyde → 2 H+ + NADH + Benzoate  (cytosol)
   Genes: WP_010941769.1

3. P-cresol methylhydroxylase / 4-hydroxybenzyl alcohol dehydrogenase(membrane bound, enzyme)
   Menaquinone 8 [cytosol] + 4-Hydroxy-benzyl alcohol [periplasm] → Menaquinol 8 [cytosol] + 4-Hydroxybenzaldehyde [periplasm]

4. VNDH 2, EC 1.2.1.64
   H2O + NAD+ + 4-Hydroxybenzaldehyde → 4-Hydroxybenzoate + 2 H+ + NADH  (cytosol)
   Genes: WP_010941769.1

Subsystem: Aromatic Compound degradation